A KEGG organism pathway
Organism: Brachypodium distachyon (stiff brome) (Eukaryotes > Plants > Monocots > Grass family) (part 11 of 13)
The steps and any description are KEGG's general ones. This genome's genes are matched to them by orthology.

Further reactions
Estriol <=> 16alpha-Hydroxyestrone. Estriol + NADP+ <=> 16alpha-Hydroxyestrone + NADPH + H+ (R04682, EC 1.1.1.62). Catalysed by 17beta-estradiol 17-dehydrogenase / very-long-chain 3-oxoacyl-CoA reductase: 100821460, 100825675, 100827587, 100833506, 100840094, 100846467.
Estrone <=> Estradiol-17beta. Estradiol-17beta + NADP+ <=> Estrone + NADPH + H+ (R02353, EC 1.1.1.62). Catalysed by 17beta-estradiol 17-dehydrogenase / very-long-chain 3-oxoacyl-CoA reductase: 100821460, 100825675, 100827587, 100833506, 100840094, 100846467.
Thymidine <=> dTMP. ATP + Thymidine <=> ADP + dTMP (R01567, EC 2.7.1.21). Catalysed by thymidine kinase: 100835449.
dTMP <=> dTDP. dTDP + H2O <=> dTMP + Orthophosphate (R02092, EC 3.6.1.5). Catalysed by apyrase: 100833921, 100838315; apyrase: 100822906, 100825383, 100834806, 100834835.
dTDP <=> dTTP. dTTP + H2O <=> dTDP + Orthophosphate (R02095, EC 3.6.1.5). Catalysed by apyrase: 100833921, 100838315; apyrase: 100822906, 100825383, 100834806, 100834835.
dTTP <=> dTMP. dTTP + H2O <=> dTMP + Diphosphate (R11323, EC 3.6.1.9). Catalysed by ectonucleotide pyrophosphatase/phosphodiesterase family member 1/3: 100843949.
Thymidine <=> dTMP. dTMP + H2O <=> Thymidine + Orthophosphate (R01569, EC 3.1.3.5, 3.1.3.89). Catalysed by 5'/3'-nucleotidase: 100836897, 100842342; 5'-deoxynucleotidase: 100823883, 100825516.
8-Amino-7-oxononanoate <=> 7,8-Diaminononanoate. Spermidine + 8-Amino-7-oxononanoate <=> N-(3-Aminopropyl)-4-aminobutanal + 7,8-Diaminononanoate (R13517, EC 2.6.1.127). Catalysed by bifunctional dethiobiotin synthetase / spermidine---8-amino-7-oxononanoate transaminase: 100827183.
7,8-Diaminononanoate <=> 8-Amino-7-(carboxyamino)nonanoate. 7,8-Diaminononanoate + CO2 <=> 8-Amino-7-(carboxyamino)nonanoate (R12933, EC 6.3.3.3). Catalysed by bifunctional dethiobiotin synthetase / spermidine---8-amino-7-oxononanoate transaminase: 100827183.
Biotin <=> Biotinyl-5'-AMP. ATP + Biotin <=> Diphosphate + Biotinyl-5'-AMP (R01074, EC 6.3.4.10, 6.3.4.11, 6.3.4.15, 6.3.4.9). Catalysed by biotin---protein ligase: 100835520, 100844888.
Biotinyl-5'-AMP <=> Holo-[carboxylase]. Biotinyl-5'-AMP + Apo-[carboxylase] <=> AMP + Holo-[carboxylase] (R05145, EC 6.3.4.10, 6.3.4.11, 6.3.4.15, 6.3.4.9). Catalysed by biotin---protein ligase: 100835520, 100844888.
Allantoate <=> (S)-Ureidoglycine. Allantoate + H2O <=> (S)-Ureidoglycine + Ammonia + CO2 (R02423, EC 3.5.3.9). Catalysed by allantoate deiminase: 100835283.
(S)-Ureidoglycine <=> (S)-Ureidoglycolate. (S)-Ureidoglycine + H2O <=> (S)-Ureidoglycolate + Ammonia (R05554, EC 3.5.3.26). Catalysed by (S)-ureidoglycine aminohydrolase: 100839183.
(S)-Ureidoglycolate <=> Ammonia + Glyoxylate. (S)-Ureidoglycolate + H2O <=> Glyoxylate + 2 Ammonia + CO2 (R00469, EC 3.5.1.116). Catalysed by ureidoglycolate amidohydrolase: 100832540, 100836497.
Urea <=> HCO3-. Urea + 2 H2O <=> HCO3- + 2 Ammonia (R13420, EC 3.5.1.5). Catalysed by urease: 100825698.
HCO3- <=> CO2. HCO3- + H+ <=> CO2 + H2O (R10092, EC 4.2.1.1). Catalysed by carbonic anhydrase: 100834132, 100834303, 104582824; carbonic anhydrase: 100828444, 100836885, 100837442, 100840131, 100844060, 100845117.
ADP-glucose <=> D-Glucose 1-phosphate. ADP-glucose + H2O <=> AMP + D-Glucose 1-phosphate (R00951, EC 3.6.1.21). Catalysed by ADP-sugar diphosphatase: 100823727.
Starch <=> Dextrin. Starch <=> Dextrin + Maltose (R02112, EC 3.2.1.1, 3.2.1.2). Catalysed by alpha-amylase: 100821502, 100824346, 100830032, 100835083, 100845943; beta-amylase: 100824427, 100827802, 100831619, 100831927, 100832151, 100834182, 100835267, 100839500, 100841343.
Maltodextrin <=> Maltose. Maltodextrin + H2O <=> Maltose (R11262, EC 3.2.1.1, 3.2.1.2). Catalysed by alpha-amylase: 100821502, 100824346, 100830032, 100835083, 100845943; beta-amylase: 100824427, 100827802, 100831619, 100831927, 100832151, 100834182, 100835267, 100839500, 100841343.
Maltose <=> D-Glucose. Maltose + H2O <=> 2 D-Glucose (R00028, EC 3.2.1.20). Catalysed by alpha-glucosidase: 100822109, 100824447.
Maltose <=> D-Glucose. Amylose + n D-Glucose <=> n Maltose (R05196, EC 2.4.1.25). Catalysed by 4-alpha-glucanotransferase: 100839794, 100845971.
6-Pyruvoyltetrahydropterin <=> 6-Lactoyl-5,6,7,8-tetrahydropterin. 6-Lactoyl-5,6,7,8-tetrahydropterin + NADP+ <=> 6-Pyruvoyltetrahydropterin + NADPH + H+ (R04285, EC 1.1.1.184). Catalysed by carbonyl reductase 1: 100836851, 100843489, 100844524.
7,8-Dihydrobiopterin <=> Sepiapterin. 7,8-Dihydrobiopterin + NADP+ <=> Sepiapterin + NADPH + H+ (R02975, EC 1.1.1.184). Catalysed by carbonyl reductase 1: 100836851, 100843489, 100844524.
4a-Hydroxytetrahydrobiopterin <=> Dihydrobiopterin. 4a-Hydroxytetrahydrobiopterin <=> Dihydrobiopterin + H2O (R04734, EC 4.2.1.96). Catalysed by 4a-hydroxytetrahydrobiopterin dehydratase: 100846814.
O-Acetyl-L-serine <=> S-Sulfo-L-cysteine. O-Acetyl-L-serine + Thiosulfate <=> S-Sulfo-L-cysteine + Acetate (R03132, EC 2.5.1.144). Catalysed by S-sulfo-L-cysteine synthase (O-acetyl-L-serine-dependent): 100830914.
Naringenin <=> Naringenin 7-O-beta-D-glucoside. Naringenin 7-O-beta-D-glucoside + H2O <=> Naringenin + beta-D-Glucose (R13081, EC 3.2.1.21). Catalysed by beta-glucosidase: 100822901, 100824235, 100825601, 100844073, 100845030, 100846247; beta-glucosidase: 100822049, 100829851, 100830157, 100830468, 100833042, 100838545, 100843130.
Apigenin <=> Luteolin. Apigenin + [Reduced NADPH---hemoprotein reductase] + Oxygen <=> Luteolin + [Oxidized NADPH---hemoprotein reductase] + H2O (R06537, EC 1.14.14.82). Catalysed by flavonoid 3'-monooxygenase: 100832738, 100840140, 100844617, 104583406.
Apigenin <=> Naringenin. Naringenin + [Reduced NADPH---hemoprotein reductase] + Oxygen <=> Apigenin + [Oxidized NADPH---hemoprotein reductase] + 2 H2O (R12278, EC 1.14.19.76). Catalysed by flavone synthase II: 100841298.
Tyramine <=> 4-Hydroxyphenylacetaldehyde. Tyramine + H2O + Oxygen <=> 4-Hydroxyphenylacetaldehyde + Ammonia + Hydrogen peroxide (R02382, EC 1.4.3.21). Catalysed by primary-amine oxidase: 100824747, 100837848, 100845872.
Very-long-chain acyl-CoA <=> Very-long-chain trans-2,3-dehydroacyl-CoA. Very-long-chain acyl-CoA + NADP+ <=> Very-long-chain trans-2,3-dehydroacyl-CoA + NADPH + H+ (R10828, EC 1.3.1.93). Catalysed by very-long-chain enoyl-CoA reductase: 100830422.
1,3-Diaminopropane <=> 3-Aminopropanal. 1,3-Diaminopropane + Oxygen + H2O <=> 3-Aminopropanal + Ammonia + Hydrogen peroxide (R03139, EC 1.4.3.21). Catalysed by primary-amine oxidase: 100824747, 100837848, 100845872.
(S)-4-Hydroxymandelonitrile <=> Dhurrin. Dhurrin + H2O <=> (S)-4-Hydroxymandelonitrile + beta-D-Glucose (R10035, EC 3.2.1.21). Catalysed by beta-glucosidase: 100821583, 100822045, 100822927, 100822990, 100824027, 100824742, 100827055, 100830130, 100834825, 100835346, 100835654, 100836659, 100838459, 100838973, 100839264, 100839571, 100840604, 112271537; beta-glucosidase: 100822901, 100824235, 100825601, 100844073, 100845030, 100846247; beta-glucosidase: 100822049, 100829851, 100830157, 100830468, 100833042, 100838545, 100843130.
Sphinganine <=> Sphinganine 1-phosphate. ATP + Sphinganine <=> ADP + Sphinganine 1-phosphate (R02976, EC 2.7.1.91). Catalysed by sphingosine kinase: 100831815, 100845384.
Sphinganine 1-phosphate <=> Ethanolamine phosphate. Sphinganine 1-phosphate <=> Ethanolamine phosphate + Hexadecanal (R02464, EC 4.1.2.27). Catalysed by sphinganine-1-phosphate aldolase: 100827159.
Sphinganine <=> Dihydroceramide. Dihydroceramide + H2O <=> Fatty acid + Sphinganine (R06518, EC 3.5.1.23). Catalysed by dihydroceramidase: 100833813; neutral ceramidase: 100837567.
Dihydroceramide <=> Phytoceramide. Dihydroceramide + 2 Ferrocytochrome b5 + Oxygen + 2 H+ <=> Phytoceramide + 2 Ferricytochrome b5 + H2O (R06526, EC 1.14.18.5). Catalysed by sphinganine C4-monooxygenase: 100824012, 100830033, 100834617, 100835386, 100837450, 100843649.
Sphinganine <=> Phytosphingosine. Sphinganine + 2 Ferrocytochrome b5 + Oxygen + 2 H+ <=> Phytosphingosine + 2 Ferricytochrome b5 + H2O (R06525, EC 1.14.18.5). Catalysed by sphinganine C4-monooxygenase: 100824012, 100830033, 100834617, 100835386, 100837450, 100843649.
Phytosphingosine <=> Phytoceramide. Phytoceramide + H2O <=> Fatty acid + Phytosphingosine (R06528, EC 3.5.1.23). Catalysed by neutral ceramidase: 100837567.
N-Acylsphingosine <=> Ceramide 1-phosphate. ATP + N-Acylsphingosine <=> ADP + Ceramide 1-phosphate (R01495, EC 2.7.1.138). Catalysed by ceramide kinase: 100845296.
N-Acylsphingosine <=> Sphingosine. Acyl-CoA + Sphingosine <=> CoA + N-Acylsphingosine (R01496, EC 2.3.1.291, 2.3.1.297). Catalysed by very-long-chain ceramide synthase: 100842490, 100843071; ceramide synthase: 100822162.
N-Acylsphingosine <=> Glucosylceramide. Glucosylceramide + H2O <=> D-Glucose + N-Acylsphingosine (R01498, EC 3.2.1.45). Catalysed by non-lysosomal glucosylceramidase: 100824639, 100827020, 100834417, 100837189, 100843668.
S-(Hydroxymethyl)glutathione <=> S-Formylglutathione. S-(Hydroxymethyl)glutathione + NAD+ <=> S-Formylglutathione + NADH + H+ (R06983, EC 1.1.1.284). Catalysed by S-(hydroxymethyl)glutathione dehydrogenase / alcohol dehydrogenase: 100821142, 100822825, 100828897, 100838531, 100844236.
S-Formylglutathione <=> Formate. S-Formylglutathione + H2O <=> Formate + Glutathione (R00527, EC 3.1.2.12). Catalysed by S-formylglutathione hydrolase: 100825495.
(GlcNAc)2 (Man)5 (Asn)1 <=> (GlcNAc)3 (Man)5 (Asn)1. UDP-N-acetyl-D-glucosamine + G00012 <=> UDP + G00013 (R05983, EC 2.4.1.101). Catalysed by alpha-1,3-mannosyl-glycoprotein beta-1,2-N-acetylglucosaminyltransferase: 100835640.
D-Galacturonate <=> 1-Phospho-alpha-D-galacturonate. ATP + D-Galacturonate <=> ADP + 1-Phospho-alpha-D-galacturonate (R01980, EC 2.7.1.44). Catalysed by galacturonokinase: 100827240.
Molybdoenzyme molybdenum cofactor <=> Thio-molybdenum cofactor. Molybdoenzyme molybdenum cofactor + L-Cysteine + Reduced acceptor + H+ <=> Thio-molybdenum cofactor + L-Alanine + H2O + Acceptor (R11583, EC 2.8.1.9). Catalysed by molybdenum cofactor sulfurtransferase: 100833860.
Dopamine <=> 3,4-Dihydroxyphenylacetaldehyde. Dopamine + H2O + Oxygen <=> 3,4-Dihydroxyphenylacetaldehyde + Ammonia + Hydrogen peroxide (R04300, EC 1.4.3.21). Catalysed by primary-amine oxidase: 100824747, 100837848, 100845872.
gamma-L-Glutamyl-L-cysteine <=> 5-Oxoproline + L-Cysteine (R02743, EC 4.3.2.9). Catalysed by gamma-glutamylcyclotransferase, plant: 100832571, 100833954.
5-Oxoproline <=> L-Glutamate. ATP + 5-Oxoproline + 2 H2O <=> ADP + Orthophosphate + L-Glutamate (R00251, EC 3.5.2.9). Catalysed by 5-oxoprolinase (ATP-hydrolysing): 104583686.
Propanoate <=> Propanoyl-CoA. ATP + Propanoate + CoA <=> AMP + Diphosphate + Propanoyl-CoA (R00925, EC 6.2.1.1). Catalysed by acetyl-CoA synthetase: 100827025, 100839844.
D-Tagatose 6-phosphate <=> D-Tagatose 1,6-bisphosphate. D-Tagatose 6-phosphate + ATP <=> D-Tagatose 1,6-bisphosphate + ADP (R03236, EC 2.7.1.11). Catalysed by 6-phosphofructokinase 1: 100821809, 100828068, 100833338, 100836478, 100837013, 100839985, 100842872, 100844561, 100846104.
D-Tagatose 6-phosphate <=> D-Tagatose 1,6-bisphosphate. CTP + D-Tagatose 6-phosphate <=> CDP + D-Tagatose 1,6-bisphosphate (R03237, EC 2.7.1.11). Catalysed by 6-phosphofructokinase 1: 100821809, 100828068, 100833338, 100836478, 100837013, 100839985, 100842872, 100844561, 100846104.
D-Tagatose 6-phosphate <=> D-Tagatose 1,6-bisphosphate. UTP + D-Tagatose 6-phosphate <=> UDP + D-Tagatose 1,6-bisphosphate (R03238, EC 2.7.1.11). Catalysed by 6-phosphofructokinase 1: 100821809, 100828068, 100833338, 100836478, 100837013, 100839985, 100842872, 100844561, 100846104.
D-Tagatose 6-phosphate <=> D-Tagatose 1,6-bisphosphate. ITP + D-Tagatose 6-phosphate <=> IDP + D-Tagatose 1,6-bisphosphate (R03239, EC 2.7.1.11). Catalysed by 6-phosphofructokinase 1: 100821809, 100828068, 100833338, 100836478, 100837013, 100839985, 100842872, 100844561, 100846104.
1D-myo-Inositol 1,4-bisphosphate <=> myo-Inositol 4-phosphate. 1D-myo-Inositol 1,4-bisphosphate + H2O <=> myo-Inositol 4-phosphate + Orthophosphate (R03393, EC 3.1.3.57). Catalysed by 3'(2'), 5'-bisphosphate nucleotidase / inositol polyphosphate 1-phosphatase: 100844934.
myo-Inositol 4-phosphate <=> myo-Inositol. myo-Inositol 4-phosphate + H2O <=> myo-Inositol + Orthophosphate (R01186, EC 3.1.3.25). Catalysed by myo-inositol-1(or 4)-monophosphatase: 100823772; inositol-phosphate phosphatase / L-galactose 1-phosphate phosphatase: 100844148; inositol-phosphate phosphatase / L-galactose 1-phosphate phosphatase / histidinol-phosphatase: 100838580.
D-myo-Inositol 1,4,5-trisphosphate <=> 1D-myo-Inositol 1,3,4,5-tetrakisphosphate. 1D-myo-Inositol 1,3,4,5-tetrakisphosphate + H2O <=> D-myo-Inositol 1,4,5-trisphosphate + Orthophosphate (R03434, EC 3.1.3.62). Catalysed by multiple inositol-polyphosphate phosphatase / 2,3-bisphosphoglycerate 3-phosphatase: 100831816.
1D-myo-Inositol 1,3,4,5-tetrakisphosphate <=> 1D-myo-Inositol 1,3,4-trisphosphate. ATP + 1D-myo-Inositol 1,3,4-trisphosphate <=> ADP + 1D-myo-Inositol 1,3,4,5-tetrakisphosphate (R03428, EC 2.7.1.159). Catalysed by inositol-1,3,4-trisphosphate 5/6-kinase / inositol-tetrakisphosphate 1-kinase: 100821944, 100824610, 100824952, 100839314; inositol-1,3,4-trisphosphate 5/6-kinase: 100837016.
D-myo-Inositol 1,4,5-trisphosphate <=> 1D-myo-Inositol 1,4,5,6-tetrakisphosphate. ATP + D-myo-Inositol 1,4,5-trisphosphate <=> ADP + 1D-myo-Inositol 1,4,5,6-tetrakisphosphate (R05800, EC 2.7.1.151). Catalysed by inositol-polyphosphate multikinase: 100838319.
1D-myo-Inositol 1,4,5,6-tetrakisphosphate <=> 1D-myo-Inositol 1,3,4,5,6-pentakisphosphate. ATP + 1D-myo-Inositol 1,4,5,6-tetrakisphosphate <=> ADP + 1D-myo-Inositol 1,3,4,5,6-pentakisphosphate (R05801, EC 2.7.1.151). Catalysed by inositol-polyphosphate multikinase: 100838319.
1D-myo-Inositol 3-phosphate <=> myo-Inositol. ATP + myo-Inositol <=> ADP + 1D-myo-Inositol 3-phosphate (R07279, EC 2.7.1.64). Catalysed by 1D-myo-inositol 3-kinase: 100825462.
Agmatine <=> N-Carbamoylputrescine. Agmatine + H2O <=> N-Carbamoylputrescine + Ammonia (R01416, EC 3.5.3.12). Catalysed by agmatine deiminase: 100825642, 100831302.
N-Carbamoylputrescine <=> Putrescine. N-Carbamoylputrescine + H2O <=> Putrescine + CO2 + Ammonia (R01152, EC 3.5.1.53). Catalysed by N-carbamoylputrescine amidase: 100821425.
4-Aminobutyraldehyde <=> 4-Aminobutanoate. 4-Aminobutyraldehyde + NADP+ + H2O <=> 4-Aminobutanoate + NADPH + H+ (R01986, EC 1.2.1.3). Catalysed by aldehyde dehydrogenase (NAD+): 100824147, 100827821, 100833155, 100835945, 100836459, 100845463, 104584764; aldehyde dehydrogenase family 7 member A1: 100831288.
4-Aminobutyraldehyde <=> 4-Aminobutanoate. 4-Aminobutyraldehyde + NAD+ + H2O <=> 4-Aminobutanoate + NADH + H+ (R02549, EC 1.2.1.3). Catalysed by aldehyde dehydrogenase (NAD+): 100824147, 100827821, 100833155, 100835945, 100836459, 100845463, 104584764; aldehyde dehydrogenase family 7 member A1: 100831288.
N-Methylputrescine <=> 1-Methylpyrrolinium. N-Methylputrescine + Oxygen + H+ <=> 1-Methylpyrrolinium + Hydrogen peroxide + Ammonia (R04027, EC 1.4.3.21). Catalysed by primary-amine oxidase: 100824747, 100837848, 100845872.
Spermidine <=> 1,3-Diaminopropane + 4-Aminobutyraldehyde. Spermidine + Oxygen + H2O <=> 1,3-Diaminopropane + 4-Aminobutyraldehyde + Hydrogen peroxide (R01914, EC 1.5.3.14). Catalysed by polyamine oxidase: 100838312.
Spermidine <=> Putrescine. Spermidine + Oxygen + H2O <=> Putrescine + 3-Aminopropanal + Hydrogen peroxide (R09077, EC 1.5.3.17). Catalysed by polyamine oxidase: 100824039, 100840588, 100841193.
3,4-Dihydroxymandelaldehyde <=> 3,4-Dihydroxyphenylethyleneglycol. 3,4-Dihydroxyphenylethyleneglycol + NAD+ <=> 3,4-Dihydroxymandelaldehyde + NADH + H+ (R04880, EC 1.1.1.1). Catalysed by alcohol dehydrogenase: 100826134, 100832659; S-(hydroxymethyl)glutathione dehydrogenase / alcohol dehydrogenase: 100821142, 100822825, 100828897, 100838531, 100844236; alcohol dehydrogenase class-P: 100826134, 100832659, 100840260, 100840565, 100840863.
L-Glutamate 5-semialdehyde <=> L-Glutamate. L-Glutamate 5-semialdehyde + NAD+ + H2O <=> L-Glutamate + NADH + H+ (R00245, EC 1.2.1.88). Catalysed by 1-pyrroline-5-carboxylate dehydrogenase: 100831540.
3'-Phosphoadenylyl sulfate <=> Adenylyl sulfate. 3'-Phosphoadenylyl sulfate + H2O <=> Adenylyl sulfate + Orthophosphate (R00508, EC 3.1.3.7). Catalysed by 3'(2'), 5'-bisphosphate nucleotidase: 100845163, 100845394; 3'(2'), 5'-bisphosphate nucleotidase / inositol polyphosphate 1-phosphatase: 100844934.
alpha-D-Galactose 1-phosphate <=> UDP-alpha-D-galactose. UTP + alpha-D-Galactose 1-phosphate <=> Diphosphate + UDP-alpha-D-galactose (R00502, EC 2.7.7.64). Catalysed by UDP-sugar pyrophosphorylase: 100845164.
UDP-L-arabinose <=> UDP-L-arabinofuranose (R09009, EC 5.4.99.30). Catalysed by reversibly glycosylated polypeptide / UDP-arabinopyranose mutase: 100822188, 100828998, 100836426, 100838265.
Arabinan <=> L-Arabinose. Arabinan + H2O <=> Arabinan + L-Arabinose (R01762, EC 3.2.1.55). Catalysed by alpha-L-arabinofuranosidase: 100821178, 100835600, 100837928, 100843109, 100844814.
UDP-D-galacturonate <=> Pectin. n UDP-D-galacturonate <=> n UDP + Pectin (R05191, EC 2.4.1.43). Catalysed by alpha-1,4-galacturonosyltransferase: 100821359, 100823014, 100823522, 100823625, 100824198, 100824812, 100828117, 100828240, 100829314, 100830843, 100831467, 100833615, 100834920, 100835001, 100836721, 100841174.
Lactose <=> alpha-D-Glucose + D-Galactose. Lactose + H2O <=> alpha-D-Glucose + D-Galactose (R01678, EC 3.2.1.23). Catalysed by beta-galactosidase: 100839496; beta-galactosidase: 100828384.
UDP-alpha-D-galactose <=> alpha-D-Galactosyl-(1->3)-1D-myo-inositol. UDP-alpha-D-galactose + myo-Inositol <=> UDP + alpha-D-Galactosyl-(1->3)-1D-myo-inositol (R01192, EC 2.4.1.123). Catalysed by inositol 3-alpha-galactosyltransferase: 100823302, 100846042.
alpha-D-Galactosyl-(1->3)-1D-myo-inositol <=> Raffinose. alpha-D-Galactosyl-(1->3)-1D-myo-inositol + Sucrose <=> myo-Inositol + Raffinose (R02411, EC 2.4.1.82). Catalysed by raffinose synthase: 100826036, 100831154, 100832989, 100839679.
Raffinose <=> Sucrose. Raffinose + H2O <=> D-Galactose + Sucrose (R01103, EC 3.2.1.22). Catalysed by alpha-galactosidase: 100829566, 100831151, 100831756.
Raffinose <=> Melibiose. Raffinose + H2O <=> Melibiose + D-Fructose (R02410, EC 3.2.1.26). Catalysed by beta-fructofuranosidase: 100821731, 100826413, 100830484, 100837729, 100838542, 100843896, 100845254; beta-fructofuranosidase: 100823914, 100824983, 100828799, 100833103, 100833137, 100833452, 100842262, 100842899.
Melibiose <=> D-Glucose. Melibiose + H2O <=> D-Galactose + D-Glucose (R01101, EC 3.2.1.22). Catalysed by alpha-galactosidase: 100829566, 100831151, 100831756.
Raffinose <=> Stachyose. alpha-D-Galactosyl-(1->3)-1D-myo-inositol + Raffinose <=> myo-Inositol + Stachyose (R03418, EC 2.4.1.67). Catalysed by stachyose synthetase: 100830787.
Stachyose <=> D-Gal alpha 1->6D-Gal alpha 1->6D-Glucose. Stachyose + H2O <=> D-Gal alpha 1->6D-Gal alpha 1->6D-Glucose + D-Fructose (R03635, EC 3.2.1.26). Catalysed by beta-fructofuranosidase: 100821731, 100826413, 100830484, 100837729, 100838542, 100843896, 100845254; beta-fructofuranosidase: 100823914, 100824983, 100828799, 100833103, 100833137, 100833452, 100842262, 100842899.
D-Gal alpha 1->6D-Gal alpha 1->6D-Glucose <=> D-Galactose. D-Gal alpha 1->6D-Gal alpha 1->6D-Glucose + H2O <=> D-Galactose + Melibiose (R05549, EC 3.2.1.22). Catalysed by alpha-galactosidase: 100829566, 100831151, 100831756.
Raffinose <=> Stachyose. Stachyose + H2O <=> Raffinose + D-Galactose (R03634, EC 3.2.1.22). Catalysed by alpha-galactosidase: 100829566, 100831151, 100831756.
1-Alkyl-2-acylglycerol <=> 1-Alkyl-2-acylglycerophosphoethanolamine. CDP-ethanolamine + 1-Alkyl-2-acylglycerol <=> CMP + 1-Alkyl-2-acylglycerophosphoethanolamine (R06364, EC 2.7.8.1). Catalysed by ethanolaminephosphotransferase: 100833363, 100836263.
sn-Glycerol 3-phosphate <=> Glycerol. sn-Glycerol 3-phosphate + H2O <=> Glycerol + Orthophosphate (R00841, EC 3.1.3.21). Catalysed by (DL)-glycerol-3-phosphatase: 100824091, 100825118.
sn-Glycerol 3-phosphate <=> Glycerone phosphate. sn-Glycerol 3-phosphate + NAD+ <=> Glycerone phosphate + NADH + H+ (R00842, EC 1.1.1.8). Catalysed by glycerol-3-phosphate dehydrogenase (NAD+): 100821695, 100825190, 100833474, 100833649, 100839074.
sn-Glycerol 3-phosphate <=> Glycerol. ATP + Glycerol <=> ADP + sn-Glycerol 3-phosphate (R00847, EC 2.7.1.30). Catalysed by glycerol kinase: 100831505.
sn-Glycerol 3-phosphate <=> Glycerone phosphate. sn-Glycerol 3-phosphate + FAD <=> Glycerone phosphate + FADH2 (R00848, EC 1.1.5.3). Catalysed by glycerol-3-phosphate dehydrogenase: 100837232.
2-Acetyl-1-alkyl-sn-glycero-3-phosphocholine <=> 1-Organyl-2-lyso-sn-glycero-3-phosphocholine. Acetyl-CoA + 1-Organyl-2-lyso-sn-glycero-3-phosphocholine <=> CoA + 2-Acetyl-1-alkyl-sn-glycero-3-phosphocholine (R03437, EC 2.3.1.67). Catalysed by lysophosphatidylcholine acyltransferase / lyso-PAF acetyltransferase: 100832624, 100834306, 100836765; lysophospholipid acyltransferase: 100844469.
1-Organyl-2-lyso-sn-glycero-3-phosphocholine <=> 1-Radyl-2-acyl-sn-glycero-3-phosphocholine. Acyl-CoA + 1-Organyl-2-lyso-sn-glycero-3-phosphocholine <=> CoA + 1-Radyl-2-acyl-sn-glycero-3-phosphocholine (R03438, EC 2.3.1.23). Catalysed by lysophosphatidylcholine acyltransferase / lyso-PAF acetyltransferase: 100832624, 100834306, 100836765.
1-Organyl-2-lyso-sn-glycero-3-phosphocholine <=> 1-Radyl-2-acyl-sn-glycero-3-phosphocholine. 1-Radyl-2-acyl-sn-glycero-3-phosphocholine + H2O <=> 1-Organyl-2-lyso-sn-glycero-3-phosphocholine + Carboxylate (R07387, EC 3.1.1.4). Catalysed by secretory phospholipase A2: 100831994; TAG lipase / steryl ester hydrolase / phospholipase A2 / LPA acyltransferase: 100825185, 100830722.
1,2-Diacyl-sn-glycerol <=> Phosphatidate. ATP + 1,2-Diacyl-sn-glycerol <=> ADP + Phosphatidate (R02240, EC 2.7.1.107). Catalysed by diacylglycerol kinase (ATP): 100822250, 100823551, 100829511, 100830160, 100839970, 100844779, 100845818, 100846461.
1,2-Diacyl-3-beta-D-galactosyl-sn-glycerol <=> 1,2-Diacyl-sn-glycerol. UDP-alpha-D-galactose + 1,2-Diacyl-sn-glycerol <=> UDP + 1,2-Diacyl-3-beta-D-galactosyl-sn-glycerol (R02691, EC 2.4.1.46). Catalysed by 1,2-diacylglycerol 3-beta-galactosyltransferase: 100822971, 100838296, 100844719.
1,2-Diacyl-sn-glycerol <=> Triacylglycerol. Phospholipid + 1,2-Diacyl-sn-glycerol <=> Lysophospholipid + Triacylglycerol (R05333, EC 2.3.1.158). Catalysed by phospholipid:diacylglycerol acyltransferase: 100835274.
1,2-Diacyl-3-beta-D-galactosyl-sn-glycerol <=> Digalactosyl-diacylglycerol. 1,2-Diacyl-3-beta-D-galactosyl-sn-glycerol + UDP-alpha-D-galactose <=> Digalactosyl-diacylglycerol + UDP (R04469, EC 2.4.1.241). Catalysed by digalactosyldiacylglycerol synthase: 100824823, 100831810, 100837116, 100839031, 100845054.
1,2-Diacyl-3-beta-D-galactosyl-sn-glycerol <=> 1,2-Diacyl-3-O-[beta-D-galactosyl-(1->6)-beta-D-galactosyl]-sn-glycerol. 2 1,2-Diacyl-3-beta-D-galactosyl-sn-glycerol <=> 1,2-Diacyl-3-O-[beta-D-galactosyl-(1->6)-beta-D-galactosyl]-sn-glycerol + 1,2-Diacyl-sn-glycerol (R04472, EC 2.4.1.184). Catalysed by galactolipid galactosyltransferase: 100821141.
delta-Carotene <=> epsilon-Carotene (R07840, EC 5.5.1.18). Catalysed by lycopene epsilon-cyclase: 100821922.
3-(Methylthio)propanoate <=> 1,2-Dihydroxy-5-(methylthio)pent-1-en-3-one. 1,2-Dihydroxy-5-(methylthio)pent-1-en-3-one + Oxygen <=> 3-(Methylthio)propanoate + Formate + CO (R07363, EC 1.13.11.53). Catalysed by 1,2-dihydroxy-3-keto-5-methylthiopentene dioxygenase: 100828612, 100837759, 100838941.
Phytic acid <=> 1-Diphosinositol pentakisphosphate. ATP + Phytic acid <=> ADP + 1-Diphosinositol pentakisphosphate (R05799, EC 2.7.4.24). Catalysed by inositol-hexakisphosphate/diphosphoinositol-pentakisphosphate 1-kinase: 100830891, 100842336.
5-PP-InsP5 <=> 1D-myo-Inositol 1,5-bis(diphosphate) 2,3,4,6-tetrakisphosphate. ATP + 5-PP-InsP5 <=> ADP + 1D-myo-Inositol 1,5-bis(diphosphate) 2,3,4,6-tetrakisphosphate (R08964, EC 2.7.4.24). Catalysed by inositol-hexakisphosphate/diphosphoinositol-pentakisphosphate 1-kinase: 100830891, 100842336.
Pelargonidin <=> Pelargonidin 3-O-glucoside + UDP. Pelargonidin + UDP-glucose <=> Pelargonidin 3-O-glucoside + UDP (R06534, EC 2.4.1.115). Catalysed by anthocyanidin 3-O-glucosyltransferase: 100841090.
Lactosylceramide <=> Globotriaosylceramide. H2O + Globotriaosylceramide <=> D-Galactose + Lactosylceramide (R05961, EC 3.2.1.22). Catalysed by alpha-galactosidase: 100829566, 100831151, 100831756.
Globotriaosylceramide <=> Globoside. H2O + Globoside <=> N-Acetyl-D-galactosamine + Globotriaosylceramide (R05963, EC 3.2.1.52). Catalysed by hexosaminidase: 100823062, 100827516, 100835003, 100838983, 100839540, 100846863.
Globoside <=> IV4-alpha-Gal-Gb4Cer. UDP-D-galactose + Globoside <=> UDP + IV4-alpha-Gal-Gb4Cer (R11376, EC 2.4.1.228). Catalysed by lactosylceramide 4-alpha-galactosyltransferase: 100831105.
NORint <=> NOR2 antigen. UDP-D-galactose + NORint <=> UDP + NOR2 antigen (R11377, EC 2.4.1.228). Catalysed by lactosylceramide 4-alpha-galactosyltransferase: 100831105.
GM2 <=> GM1. GM1 + H2O <=> GM2 + D-Galactose (R06010, EC 3.2.1.23). Catalysed by beta-galactosidase: 100828384.
GM3 <=> GM2. GM2 + H2O <=> GM3 + N-Acetyl-D-galactosamine (R06004, EC 3.2.1.52). Catalysed by hexosaminidase: 100823062, 100827516, 100835003, 100838983, 100839540, 100846863.
Pectate <=> D-Galacturonate. Pectate + H2O <=> D-Galacturonate + Pectate (R01982, EC 3.2.1.15, 3.2.1.67). Catalysed by polygalacturonase: 100822897, 100823204, 100823513, 100825169, 100830100, 100831378, 100832305, 100835619, 100839995, 100842025, 112270555; galacturan 1,4-alpha-galacturonidase: 100825006, 100826296, 100826770, 100828302, 100830804, 100831111, 100839193, 100845881, 106865648, 106865649.
Pectate <=> 4-(4-Deoxy-alpha-D-gluc-4-enuronosyl)-D-galacturonate. Pectate <=> 4-(4-Deoxy-alpha-D-gluc-4-enuronosyl)-D-galacturonate + Pectate (R02361, EC 4.2.2.2). Catalysed by pectate lyase: 100829073, 100831938, 100834927, 100836039, 100841005, 100842200, 100843977, 100846807.
Choline phosphate <=> Choline. Choline phosphate + H2O <=> Choline + Orthophosphate (R06871, EC 3.1.3.75). Catalysed by phosphoethanolamine/phosphocholine phosphatase: 100828291.
Phosphatidylethanolamine <=> Phosphatidate. Phosphatidylethanolamine + H2O <=> Ethanolamine + Phosphatidate (R02051, EC 3.1.4.4). Catalysed by phospholipase D1/2: 100821437, 100821936, 100822244, 100822640, 100826235, 100828927, 100831328, 100835966, 100836140, 100839982, 100840776, 100842756, 100844538; phospholipase D3/4: 100838069.
Phosphatidylethanolamine <=> Phosphatidylserine. Phosphatidylethanolamine + L-Serine <=> Phosphatidylserine + Ethanolamine (R07376, EC 2.7.8.29). Catalysed by phosphatidylserine synthase 2: 100833489, 100836759.
CDP-diacylglycerol <=> Phosphatidylglycerophosphate. CDP-diacylglycerol + sn-Glycerol 3-phosphate <=> CMP + Phosphatidylglycerophosphate (R01801, EC 2.7.8.5). Catalysed by CDP-diacylglycerol---glycerol-3-phosphate 3-phosphatidyltransferase: 100841265.
Phosphatidylglycerophosphate <=> Phosphatidylglycerol. Phosphatidylglycerophosphate + H2O <=> Phosphatidylglycerol + Orthophosphate (R02029, EC 3.1.3.27). Catalysed by phosphatidylglycerophosphatase: 100833668.
CDP-diacylglycerol + Phosphatidylglycerol <=> Cardiolipin. Phosphatidylglycerol + CDP-diacylglycerol <=> Cardiolipin + CMP (R02030, EC 2.7.8.41). Catalysed by cardiolipin synthase (CMP-forming): 100828271.
D-Glucose 6-phosphate <=> D-Glucose. ATP + D-Glucose <=> ADP + D-Glucose 6-phosphate (R00299, EC 2.7.1.1). Catalysed by hexokinase: 100823060, 100824391, 100826327, 100830315, 100832143, 100835291, 100837243, 100838090, 100844559.
D-Glucose 6-phosphate <=> D-Fructose 6-phosphate (R00771, EC 5.3.1.9). Catalysed by glucose-6-phosphate isomerase: 100821500, 100828035.
D-Glucose 6-phosphate <=> 1D-myo-Inositol 3-phosphate (R07324, EC 5.5.1.4). Catalysed by myo-inositol-1-phosphate synthase: 100839116, 100842175.
Lactosylceramide <=> Glucosylceramide. Lactosylceramide + H2O <=> Glucosylceramide + D-Galactose (R03355, EC 3.2.1.23). Catalysed by beta-galactosidase: 100839496; beta-galactosidase: 100828384.
Lactosylceramide sulfate <=> Gangliotriaosylceramide-II3 sulfate. Gangliotriaosylceramide-II3 sulfate + H2O <=> Lactosylceramide sulfate + N-Acetyl-D-galactosamine (R12963, EC 3.2.1.52). Catalysed by hexosaminidase: 100823062, 100827516, 100835003, 100838983, 100839540, 100846863.

This pathway is Metabolic pathways - Brachypodium distachyon (stiff brome).
KEGG pathway bdi01100
